Cardiolipin Biosynthesis CL(22:5(4Z,7Z,10Z,13Z,16Z)/14:0/18:0/18:2(9Z,12Z)) (SMP0229591)

Organism: Homo sapiens
Category: Metabolite Pathway / Metabolic

Summary:
Cardiolipin (CL) is an important component of the inner mitochondrial membrane where it constitutes about 20% of the total lipid composition. It is essential for the optimal function of numerous enzymes that are involved in mitochondrial energy metabolism (Wikipedia). Cardiolipin biosynthesis occurs mainly in the mitochondria, but there also exists an alternative synthesis route for CDP-diacylglycerol that takes place in the endoplasmic reticulum. This second route may supplement this pathway. All membrane-localized enzymes are coloured dark green in the image. First, dihydroxyacetone phosphate (or glycerone phosphate) from glycolysis is used by the cytosolic enzyme glycerol-3-phosphate dehydrogenase [NAD(+)] to synthesize sn-glycerol 3-phosphate. Second, the mitochondrial outer membrane enzyme glycerol-3-phosphate acyltransferase esterifies an acyl-group to the sn-1 position of sn-glycerol 3-phosphate to form 1-acyl-sn-glycerol 3-phosphate (lysophosphatidic acid or LPA). Third, the enzyme 1-acyl-sn-glycerol-3-phosphate acyltransferase converts LPA into phosphatidic acid (PA or 1,2-diacyl-sn-glycerol 3-phosphate) by esterifying an acyl-group to the sn-2 position of the glycerol backbone. PA is then transferred to the inner mitochondrial membrane to continue cardiolipin synthesis. Fourth, magnesium-dependent phosphatidate cytidylyltransferase catalyzes the conversion of PA into CDP-diacylglycerol. Fifth, CDP-diacylglycerol--glycerol-3-phosphate 3-phosphatidyltransferase synthesizes phosphatidylglycerophosphate (PGP). Sixth, phosphatidylglycerophosphatase and protein-tyrosine phosphatase dephosphorylates PGP to form phosphatidylglycerol (PG). Last, cardiolipin synthase catalyzes the synthesis of cardiolipin by transferring a phosphatidyl group from a second CDP-diacylglycerol to PG. It requires a divalent metal cation cofactor.

Proteins:
Glycerol-3-phosphate dehydrogenase [NAD(+)], cytoplasmic (GPD1, P21695); 1-Acyl-sn-glycerol-3-phosphate acyltransferase epsilon (AGPAT5, Q9NUQ2); Phosphatidate cytidylyltransferase 2 (CDS2, O95674); CDP-diacylglycerol--glycerol-3-phosphate 3-phosphatidyltransferase, mitochondrial (PGS1, Q32NB8); Phosphatidylglycerophosphatase and protein-tyrosine phosphatase 1 (PTPMT1, Q8WUK0); Cardiolipin synthase (CRLS1, Q9UJA2); Glycerol-3-phosphate acyltransferase

Genes in the diagram:
GPAM

Metabolites:
CDP-DG(18:0/18:2(9Z,12Z)); Coenzyme A; Cytidine monophosphate; Cytidine triphosphate; Dihydroxyacetone phosphate; Glycerol 3-phosphate; Hydrogen Ion; LysoPA(22:5(4Z,7Z,10Z,13Z,16Z)/0:0); NAD; NADH; Osbondoyl-CoA; PA(22:5(4Z,7Z,10Z,13Z,16Z)/14:0); PG(16:0/16:0); Phosphate; Pyrophosphate; Tetradecanoyl-CoA ; Water

Reactions among these elements:
1. Dihydroxyacetone phosphate + NADH => Glycerol 3-phosphate + NAD; catalysed by Glycerol-3-phosphate dehydrogenase [NAD(+)], cytoplasmic (GPD1)
2. Osbondoyl-CoA + Glycerol 3-phosphate => Coenzyme A + LysoPA(22:5(4Z,7Z,10Z,13Z,16Z)/0:0); catalysed by Glycerol-3-phosphate acyltransferase (GPAM)

References:
PMID 16678169, PMID 21173190, PMID 22409430, PMID 16460752, PMID 24549054, PMID 7772607, PMID 14702039, PMID 17974005